A KEGG organism pathway
Organism: Symmachiella dynata (Prokaryotes > Bacteria > Planctomycetota > Symmachiella)
Genes are placed on KEGG's reference pathway by orthology. The organism may not use every step.

Reaction sequence 1:
1. IMP => Xanthosine 5'-phosphate. IMP + NAD+ + H2O <=> Xanthosine 5'-phosphate + NADH + H+ (R01130, EC 1.1.1.205). Catalysed by IMP dehydrogenase: guaB_2 (Mal52_15940).
2. Xanthosine 5'-phosphate => GMP. ATP + Xanthosine 5'-phosphate + Ammonia <=> AMP + Diphosphate + GMP (R01230, EC 6.3.5.2). Catalysed by GMP synthase (glutamine-hydrolysing): guaA_1 (Mal52_14510), guaA_2 (Mal52_23770). Alternatively: ATP + Xanthosine 5'-phosphate + L-Glutamine + H2O <=> AMP + Diphosphate + GMP + L-Glutamate (R01231, EC 6.3.5.2). Catalysed by GMP synthase (glutamine-hydrolysing): guaA_1, guaA_2.
3. GMP <=> GDP. ATP + GMP <=> ADP + GDP (R00332, EC 2.7.4.8). Catalysed by guanylate kinase: gmk (Mal52_48080).
4. GDP <=> GTP. ATP + GDP <=> ADP + GTP (R00330, EC 2.7.4.6). Catalysed by nucleoside-diphosphate kinase: ndk (Mal52_36720).

Reaction sequence 2:
1. UMP <=> UDP. ATP + UMP <=> ADP + UDP (R00158, EC 2.7.4.22). Catalysed by uridylate kinase: pyrH (Mal52_45490).
2. UDP <=> UTP. ATP + UDP <=> ADP + UTP (R00156, EC 2.7.4.6). Catalysed by nucleoside-diphosphate kinase: ndk.
3. UTP => CTP. ATP + UTP + Ammonia <=> ADP + Orthophosphate + CTP (R00571, EC 6.3.4.2). Catalysed by CTP synthase: pyrG (Mal52_46230). Alternatively: ATP + UTP + L-Glutamine + H2O <=> ADP + Orthophosphate + CTP + L-Glutamate (R00573, EC 6.3.4.2). Catalysed by CTP synthase: pyrG.
4. CTP <=> CDP. ATP + CDP <=> ADP + CTP (R00570, EC 2.7.4.6). Catalysed by nucleoside-diphosphate kinase: ndk.

Reaction sequence 3:
1. IMP => N6-(1,2-Dicarboxyethyl)-AMP. GTP + IMP + L-Aspartate <=> GDP + Orthophosphate + N6-(1,2-Dicarboxyethyl)-AMP (R01135, EC 6.3.4.4). Catalysed by adenylosuccinate synthase: purA_1 (Mal52_13210), purA_2 (Mal52_53460).
2. N6-(1,2-Dicarboxyethyl)-AMP => AMP. N6-(1,2-Dicarboxyethyl)-AMP <=> Fumarate + AMP (R01083, EC 4.3.2.2). Catalysed by adenylosuccinate lyase: purB (Mal52_56530).
3. AMP <=> ADP. ATP + AMP <=> 2 ADP (R00127, EC 2.7.4.3). Catalysed by adenylate kinase: adk_1 (Mal52_57910), adk_2 (Mal52_62070).
4. ADP <=> ATP. ATP + NDP <=> ADP + Nucleoside triphosphate (R00331, EC 2.7.4.6). Catalysed by nucleoside-diphosphate kinase: ndk.

Reaction sequence 4:
1. GMP => Guanosine. GMP + H2O <=> Guanosine + Orthophosphate (R01227, EC 3.1.3.5). Catalysed by 5'-nucleotidase: yutF (Mal52_28570); 5'/3'-nucleotidase: surE_1 (Mal52_24330), surE_2 (Mal52_61860).
2. Guanosine <=> Guanine. Guanosine + Orthophosphate <=> Guanine + alpha-D-Ribose 1-phosphate (R02147, EC 2.4.2.1). Catalysed by purine-nucleoside phosphorylase: punA (Mal52_49260).
3. Guanine => Xanthine. Guanine + H2O <=> Xanthine + Ammonia (R01676, EC 3.5.4.3). Catalysed by guanine deaminase: guaD_2 (Mal52_29750).
4. Xanthine => Urate. Xanthine + NAD+ + H2O <=> Urate + NADH + H+ (R02103, EC 1.17.1.4). Catalysed by xanthine dehydrogenase YagR molybdenum-binding subunit: xdhA (Mal52_18920); xanthine dehydrogenase YagS FAD-binding subunit: cutM (Mal52_18910); xanthine dehydrogenase YagT iron-sulfur-binding subunit: cutS (Mal52_18930).

Reaction sequence 5:
1. ADP => dADP. dADP + Thioredoxin disulfide + H2O <=> Thioredoxin + ADP (R02017, EC 1.17.4.1). Catalysed by ribonucleoside-diphosphate reductase alpha chain: nrdJ (Mal52_55360).
2. dADP <=> dATP. ATP + dADP <=> ADP + dATP (R01137, EC 2.7.4.6). Catalysed by nucleoside-diphosphate kinase: ndk.
3. New starting compound: GDP => dGDP. dGDP + Thioredoxin disulfide + H2O <=> GDP + Thioredoxin (R02019, EC 1.17.4.1). Catalysed by ribonucleoside-diphosphate reductase alpha chain: nrdJ.
4. dGDP <=> dGTP. ATP + dGDP <=> ADP + dGTP (R01857, EC 2.7.4.6). Catalysed by nucleoside-diphosphate kinase: ndk.
5. New starting compound: CDP => dCDP. dCDP + Thioredoxin disulfide + H2O <=> Thioredoxin + CDP (R02024, EC 1.17.4.1). Catalysed by ribonucleoside-diphosphate reductase alpha chain: nrdJ.
6. dCDP <=> dCTP. ATP + dCDP <=> ADP + dCTP (R02326, EC 2.7.4.6). Catalysed by nucleoside-diphosphate kinase: ndk.
7. New starting compound: UDP <=> dUDP. dUDP + Thioredoxin disulfide + H2O <=> Thioredoxin + UDP (R02018, EC 1.17.4.1). Catalysed by ribonucleoside-diphosphate reductase alpha chain: nrdJ.
8. dUDP <=> dUTP. ATP + dUDP <=> ADP + dUTP (R02331, EC 2.7.4.6). Catalysed by nucleoside-diphosphate kinase: ndk.

Reaction sequence 6 (genes listed for only part of it):
1. UDP <=> dUDP. Reaction R02018 (nrdJ), as in step 7 of reaction sequence 5.
2. dUDP <=> dUTP. Reaction R02331 (ndk), as in step 8 of reaction sequence 5.
3. dUTP => dUMP. Reaction R02100. No gene is listed for this step.
4. dUMP => dTMP. 5,10-Methylenetetrahydrofolate + dUMP + NADPH + H+ <=> Tetrahydrofolate + dTMP + NADP+ (R06613, EC 2.1.1.148). Catalysed by thymidylate synthase (FAD): thyX (Mal52_03480).
5. dTMP => dTDP. ATP + dTMP <=> ADP + dTDP (R02094, EC 2.7.4.9). Catalysed by dTMP kinase: tmk (Mal52_10790).
6. dTDP <=> dTTP. ATP + dTDP <=> ADP + dTTP (R02093, EC 2.7.4.6). Catalysed by nucleoside-diphosphate kinase: ndk.

Reaction sequence 7 (genes listed for only part of it):
1. AMP => IMP. Reaction R00181. No gene is listed for this step.
2. IMP => Inosine. IMP + H2O <=> Inosine + Orthophosphate (R01126, EC 3.1.3.5). Catalysed by 5'-nucleotidase: yutF; 5'/3'-nucleotidase: surE_1, surE_2.
3. From the substrate of step 1: AMP => Adenosine. AMP + H2O <=> Adenosine + Orthophosphate (R00183, EC 3.1.3.5). Catalysed by 5'-nucleotidase: yutF; 5'/3'-nucleotidase: surE_1, surE_2.
4. Adenosine => Inosine. Reaction R01560. No gene is listed for this step.
5. Inosine <=> Hypoxanthine. Inosine + Orthophosphate <=> Hypoxanthine + alpha-D-Ribose 1-phosphate (R01863, EC 2.4.2.1). Catalysed by purine-nucleoside phosphorylase: punA.
6. Hypoxanthine => Xanthine. Hypoxanthine + NAD+ + H2O <=> Xanthine + NADH + H+ (R01768, EC 1.17.1.4). Catalysed by xanthine dehydrogenase YagR molybdenum-binding subunit: xdhA; xanthine dehydrogenase YagS FAD-binding subunit: cutM; xanthine dehydrogenase YagT iron-sulfur-binding subunit: cutS.
7. Xanthine => Urate. Reaction R02103 (xdhA, cutM, cutS), as in step 4 of reaction sequence 4.

Further reactions:
  Adenine <=> AMP. AMP + Diphosphate <=> Adenine + 5-Phospho-alpha-D-ribose 1-diphosphate (R00190, EC 2.4.2.7). Catalysed by adenine phosphoribosyltransferase: apt (Mal52_37700).
  Hypoxanthine => IMP. IMP + Diphosphate <=> Hypoxanthine + 5-Phospho-alpha-D-ribose 1-diphosphate (R01132, EC 2.4.2.8). Catalysed by hypoxanthine phosphoribosyltransferase: hpt (Mal52_53530).
  dGMP => Deoxyguanosine. dGMP + H2O <=> Deoxyguanosine + Orthophosphate (R01968, EC 3.1.3.5). Catalysed by 5'-nucleotidase: yutF; 5'/3'-nucleotidase: surE_1, surE_2.
  Deoxyguanosine <=> Guanine. Deoxyguanosine + Orthophosphate <=> Guanine + 2-Deoxy-D-ribose 1-phosphate (R01969, EC 2.4.2.1). Catalysed by purine-nucleoside phosphorylase: punA.
  Guanine => GMP. GMP + Diphosphate <=> Guanine + 5-Phospho-alpha-D-ribose 1-diphosphate (R01229, EC 2.4.2.8). Catalysed by hypoxanthine phosphoribosyltransferase: hpt.
  dGMP <=> dGDP. ATP + dGMP <=> ADP + dGDP (R02090, EC 2.7.4.8). Catalysed by guanylate kinase: gmk.
  Cytosine => Uracil. Cytosine + H2O <=> Uracil + Ammonia (R00974, EC 3.5.4.1). Catalysed by cytosine/creatinine deaminase: tadA_2 (Mal52_41430).
  UMP => Uridine. UMP + H2O <=> Uridine + Orthophosphate (R00963, EC 3.1.3.5). Catalysed by 5'-nucleotidase: yutF; 5'/3'-nucleotidase: surE_1, surE_2.
  CMP => Cytidine. CMP + H2O <=> Cytidine + Orthophosphate (R00511, EC 3.1.3.5). Catalysed by 5'-nucleotidase: yutF; 5'/3'-nucleotidase: surE_1, surE_2.
  CMP <=> CDP. ATP + CMP <=> ADP + CDP (R00512, EC 2.7.4.25). Catalysed by CMP/dCMP kinase: cmk (Mal52_29420).
  dUMP => dUDP. ATP + dUMP <=> ADP + dUDP (R02098, EC 2.7.4.9). Catalysed by dTMP kinase: tmk.
  dUMP => Deoxyuridine. dUMP + H2O <=> Deoxyuridine + Orthophosphate (R02102, EC 3.1.3.5). Catalysed by 5'-nucleotidase: yutF; 5'/3'-nucleotidase: surE_1, surE_2.
  dCMP => Deoxycytidine. dCMP + H2O <=> Deoxycytidine + Orthophosphate (R01664, EC 3.1.3.5). Catalysed by 5'-nucleotidase: yutF; 5'/3'-nucleotidase: surE_1, surE_2.
  dCMP <=> dCDP. ATP + dCMP <=> ADP + dCDP (R01665, EC 2.7.4.25). Catalysed by CMP/dCMP kinase: cmk.
  dCTP => dUTP. dCTP + H2O <=> dUTP + Ammonia (R02325, EC 3.5.4.13). Catalysed by dCTP deaminase: dcd (Mal52_14060).
  dTMP => Thymidine. dTMP + H2O <=> Thymidine + Orthophosphate (R01569, EC 3.1.3.5). Catalysed by 5'-nucleotidase: yutF; 5'/3'-nucleotidase: surE_1, surE_2.
  dTTP => dTMP. dTTP + H2O <=> dTMP + Diphosphate (R11323, EC 3.6.1.9, 3.6.1.-). Catalysed by nucleoside triphosphate diphosphatase: mazG (Mal52_18460); nucleoside triphosphate pyrophosphatase: yhdE (Mal52_49300).
  Adenosine <=> Adenine. Adenosine + Orthophosphate <=> Adenine + alpha-D-Ribose 1-phosphate (R01561, EC 2.4.2.1). Catalysed by purine-nucleoside phosphorylase: punA.
  Xanthine => Xanthosine 5'-phosphate. Xanthosine 5'-phosphate + Diphosphate <=> Xanthine + 5-Phospho-alpha-D-ribose 1-diphosphate (R02142, EC 2.4.2.8). Catalysed by hypoxanthine phosphoribosyltransferase: hpt.
  Xanthosine 5'-phosphate => Xanthosine. Xanthosine 5'-phosphate + H2O <=> Xanthosine + Orthophosphate (R02719, EC 3.1.3.5). Catalysed by 5'-nucleotidase: yutF; 5'/3'-nucleotidase: surE_1, surE_2.
  Xanthosine <=> Xanthine. Xanthosine + Orthophosphate <=> Xanthine + alpha-D-Ribose 1-phosphate (R02297, EC 2.4.2.1). Catalysed by purine-nucleoside phosphorylase: punA.
  ATP => AMP. ATP + H2O <=> AMP + Diphosphate (R00087, EC 3.6.1.9). Catalysed by nucleoside triphosphate diphosphatase: mazG.
  GTP => GMP. GTP + H2O <=> GMP + Diphosphate (R00426, EC 3.6.1.9). Catalysed by nucleoside triphosphate diphosphatase: mazG.
  UTP => UMP. UTP + H2O <=> UMP + Diphosphate (R00662, EC 3.6.1.9, 3.6.1.-). Catalysed by nucleoside triphosphate diphosphatase: mazG; nucleoside triphosphate pyrophosphatase: yhdE.
  CTP => CMP. CTP + H2O <=> CMP + Diphosphate (R00515, EC 3.6.1.9, 3.6.1.-). Catalysed by nucleoside triphosphate diphosphatase: mazG; nucleoside triphosphate pyrophosphatase: yhdE.
  dIDP <=> dITP. ATP + dIDP <=> ADP + dITP (R03530, EC 2.7.4.6). Catalysed by nucleoside-diphosphate kinase: ndk.
  2'-Deoxyinosine 5'-phosphate => Deoxyinosine. 2'-Deoxyinosine 5'-phosphate + H2O <=> Deoxyinosine + Orthophosphate (R12958, EC 3.1.3.5). Catalysed by 5'-nucleotidase: yutF; 5'/3'-nucleotidase: surE_1, surE_2.
  Deoxyinosine <=> Hypoxanthine. Deoxyinosine + Orthophosphate <=> Hypoxanthine + 2-Deoxy-D-ribose 1-phosphate (R02748, EC 2.4.2.1). Catalysed by purine-nucleoside phosphorylase: punA.
  IDP <=> ITP. ATP + IDP <=> ADP + ITP (R00722, EC 2.7.4.6). Catalysed by nucleoside-diphosphate kinase: ndk.
  dAMP <=> dADP. ATP + dAMP <=> ADP + dADP (R01547, EC 2.7.4.3). Catalysed by adenylate kinase: adk_1, adk_2.
  dAMP => Deoxyadenosine. dAMP + H2O <=> Deoxyadenosine + Orthophosphate (R02088, EC 3.1.3.5). Catalysed by 5'-nucleotidase: yutF; 5'/3'-nucleotidase: surE_1, surE_2.
  Deoxyadenosine <=> Adenine. Deoxyadenosine + Orthophosphate <=> Adenine + 2-Deoxy-D-ribose 1-phosphate (R02557, EC 2.4.2.1). Catalysed by purine-nucleoside phosphorylase: punA.

Name of this pathway: Nucleotide metabolism - Symmachiella dynata
KEGG pathway sdyn01232
Class: Pathway map

Modules complete in this genome:
  Adenine ribonucleotide biosynthesis, IMP => ADP,ATP (M00049)
  Guanine ribonucleotide biosynthesis, IMP => GDP,GTP (M00050)
  Pyrimidine ribonucleotide biosynthesis, UMP => UDP/UTP,CDP/CTP (M00052)
  Guanine ribonucleotide degradation, GMP => Urate (M00959)
